ibsu1147_bigg (kagekageyamayama/B.subtillis-EPS-GEM): Alternate Carbon Metabolism
Organism: Bacillus subtilis subsp. subtilis str. 168
67 reactions and 72 genes.
The model file names no subsystems; reactions are grouped by the subsystem or pathway that their identifiers have in BiGG, VMH, KEGG or MetaCyc, so a group may be only a fragment of its pathway.

1. D-malic enzyme (EC 1.1.1.83)|Tartrate decarboxylase (EC 4.1.1.73)|Tartrate dehydrogenase (EC 1.1.1.93)
   (R)-Malate + NAD+ -> CO2 + NADH + Pyruvate  (cytosol)
   Genes: ycsA [BSU04000]

2. N-Acetylneuraminate lyase, EC 4.1.3.3
   N-Acetylneuraminate <-> N-Acetyl-D-mannosamine + Pyruvate  (cytosol)

3. 5'-nucleotidase (EC 3.1.3.5)|UDP-sugar hydrolase (EC 3.6.1.45)
   H2O + UDP-glucose -> D-Glucose 1-phosphate + UMP  (cytosol)
   Genes: yunD [BSU32370]

4. UDP-glucose 4-epimerase (EC 5.1.3.2)
   UDP-glucose <-> UDP-D-galactose  (cytosol)
   Genes: galE [BSU38860]

5. 5'-nucleotidase (EC 3.1.3.5)|UDP-sugar hydrolase (EC 3.6.1.45)
   H2O + UDP-D-galactose -> alpha-D-Galactose 1-phosphate + UMP  (cytosol)
   Genes: yunD [BSU32370]

6. Alcohol dehydrogenase (methanol), EC 1.1.1.244
   Methanol + NAD+ <-> Formaldehyde + H+ + NADH  (cytosol)

7. Trehalose-6-phosphate hydrolase (EC 3.2.1.93)
   H2O + Alpha,alpha'-Trehalose 6-phosphate <-> D-Glucose 6-phosphate + D-Glucose  (cytosol)
   Genes: treA [BSU07810]

8. 6-phospho-beta-glucosidase (EC 3.2.1.86)
   6-Phospho-beta-D-glucosyl-(1,4)-D-glucose + H2O <-> D-Glucose 6-phosphate + D-Glucose  (cytosol)
   Genes: licH [BSU38560] or bglA [BSU40110]

9. Sucrose-6-phosphate hydrolase (EC 3.2.1.26)
   H2O + Sucrose 6-phosphate <-> D-Fructose + D-Glucose 6-phosphate  (cytosol)
   Genes: sacA [BSU38040]

10. Fructokinase (EC 2.7.1.4)
   ATP + D-Fructose -> ADP + D-Fructose 6-phosphate  (cytosol)
   Genes: gmuE [BSU05860] or ydjE [BSU06170]

11. Mannose-6-phosphate isomerase (EC 5.3.1.8)
   D-Mannose 6-phosphate <-> D-Fructose 6-phosphate  (cytosol)
   Genes: manA [BSU12020] or pmiA [BSU35790] or gmuF [BSU05870]

12. Mannitol-1-phosphate 5-dehydrogenase (EC 1.1.1.17)
   D-Mannitol 1-phosphate + NAD+ <-> D-Fructose 6-phosphate + H+ + NADH  (cytosol)
   Genes: mtlD [BSU03990]

13. 6-phospho-beta-glucosidase (EC 3.2.1.86)
   Arbutin 6-phosphate + H2O <-> D-Glucose 6-phosphate + p-Benzenediol  (cytosol)
   Genes: bglA [BSU40110]

14. Oligo-1,6-glucosidase (EC 3.2.1.10);Neopullulanase (EC 3.2.1.135)(BSU34560)
   H2O + Maltotriose <-> D-Glucose + Maltose  (cytosol)
   Genes: mdxL [BSU34560] or ycdG [BSU02840]

15. Maltose O-acetyltransferase (EC 2.3.1.79)
   Acetyl-CoA + Maltose -> Acetyl-maltose + CoA  (cytosol)
   Genes: maa [BSU40850]

16. Glycerol kinase (EC 2.7.1.30)
   ATP + Glycerol -> ADP + sn-Glycerol 3-phosphate  (cytosol)
   Genes: glpK [BSU09290]

17. Phosphate acetyltransferase (EC 2.3.1.8)
   H+ + Orthophosphate + Propanoyl-CoA <-> CoA + Propanoyl phosphate  (cytosol)
   Genes: pta [BSU37660]

18. Glycerol dehydrogenase, EC 1.1.1.6
   Glycerol + NAD+ <-> Glycerone + H+ + NADH  (cytosol)

19. Alcohol dehydrogenase (EC 1.1.1.1);alcohol dehydrogenase(BSU26970)
   Glycerol + NAD+ <-> D-Glyceraldehyde + H+ + NADH  (cytosol)
   Genes: yogA [BSU18430] or adhB [BSU26970] or yhfP [BSU10320] or adhA [BSU27010]

20. Galactokinase (EC 2.7.1.6)
   ATP + D-Galactose -> ADP + alpha-D-Galactose 1-phosphate  (cytosol)
   Genes: galK [BSU38200]

21. Phosphoglycolate phosphatase, EC 3.1.3.18
   2-Phosphoglycolate + H2O -> Glycolate + H+ + Orthophosphate  (cytosol)

22. Acetate kinase (EC 2.7.2.1)
   ATP + H+ + Propanoate -> ADP + Propanoyl phosphate  (cytosol)
   Genes: ackA [BSU29470]

23. Hydroxypyruvate reductase (EC 1.1.1.81)
   D-Glycerate + NAD+ <-> H+ + Hydroxypyruvate + NADH  (cytosol)
   Genes: yoaD [BSU18560]

24. Xylose isomerase (EC 5.3.1.5)
   D-Xylose <-> D-Xylulose  (cytosol)
   Genes: xylA [BSU17600]

25. Xylulose kinase (EC 2.7.1.17)
   ATP + D-Xylulose -> ADP + D-Xylulose 5-phosphate  (cytosol)
   Genes: xylB [BSU17610]

26. L-ribulose-5-phosphate 4-epimerase (EC 5.1.3.4)
   L-Ribulose 5-phosphate <-> D-Xylulose 5-phosphate  (cytosol)
   Genes: araD [BSU28780]

27. Uronate isomerase (EC 5.3.1.12)
   D-Glucuronate <-> D-Fructuronate  (cytosol)
   Genes: uxaC [BSU12300]

28. D-mannonate oxidoreductase (EC 1.1.1.57)
   D-Mannonate + NAD+ <-> D-Fructuronate + H+ + NADH  (cytosol)
   Genes: uxuB [BSU12350]

29. Altronate hydrolase (EC 4.2.1.7)
   D-Altronate -> 2-Dehydro-3-deoxy-D-gluconate + H2O  (cytosol)
   Genes: uxaA [BSU12390]

30. 2-dehydro-3-deoxygluconate kinase (EC 2.7.1.45)
   2-Dehydro-3-deoxy-D-gluconate + ATP -> 2-Dehydro-3-deoxy-6-phospho-D-gluconate + ADP  (cytosol)
   Genes: kdgK [BSU22110]

31. L-fucose isomerase, EC 5.3.1.3
   D-Arabinose <-> D-Ribulose  (cytosol)

32. L-arabinose isomerase (EC 5.3.1.4)
   L-Arabinose <-> L-Ribulose  (cytosol)
   Genes: araA [BSU28800]

33. Ribulokinase (EC 2.7.1.16)
   ATP + L-Ribulose -> ADP + L-Ribulose 5-phosphate  (cytosol)
   Genes: araB [BSU28790]

34. Phosphomannomutase (EC 5.4.2.8)
   D-Mannose 6-phosphate <-> D-Mannose 1-phosphate  (cytosol)
   Genes: pgcA [BSU09310]

35. Uronate isomerase (EC 5.3.1.12)
   D-Galacturonate <-> D-Tagaturonate  (cytosol)
   Genes: uxaC [BSU12300]

36. Altronate oxidoreductase (EC 1.1.1.58)
   D-Altronate + NAD+ <-> H+ + NADH + D-Tagaturonate  (cytosol)
   Genes: uxaB [BSU12380]

37. N-acetylglucosamine-6-phosphate deacetylase (EC 3.5.1.25)
   N-Acetyl-D-glucosamine 6-phosphate + H2O <-> Acetate + D-Glucosamine 6-phosphate  (cytosol)
   Genes: nagA [BSU35010]

38. Aldehyde dehydrogenase (EC 1.2.1.3)
   Acetaldehyde + H2O + NAD+ <-> Acetate + 2 H+ + NADH  (cytosol)
   Genes: vdhT [BSU07350] or ywdH [BSU37960] or dhaS [BSU19310] or aldY [BSU38830] or aldX [BSU39860]

39. Acetoacetyl-CoA transferase, beta subunit (EC 2.8.3.8);Acetoacetyl-CoA transferase, alpha subunit (EC 2.8.3.8)(BSU19730)
   Acetate + Butanoyl-CoA <-> Butanoic acid + Acetyl-CoA  (cytosol)
   Genes: yodR [BSU19720] and yodS [BSU19730]

40. Glucosamine-6-phosphate deaminase (EC 3.5.99.6)
   D-Glucosamine 6-phosphate + H2O -> D-Fructose 6-phosphate + NH3  (cytosol)
   Genes: gamA [BSU02360] or nagBA [BSU35020]

41. 1-phosphofructokinase (EC 2.7.1.56)|Tagatose-6-phosphate kinase (EC 2.7.1.144)
   ATP + D-Fructose 1-phosphate -> ADP + D-Fructose 1,6-bisphosphate  (cytosol)
   Genes: fruK [BSU14390]

42. L-rhamnose isomerase (EC 5.3.1.14)
   L-Rhamnose <-> L-Rhamnulose  (cytosol)
   Genes: rhaA [BSU31180]

43. Rhamnulokinase (EC 2.7.1.5)
   ATP + L-Rhamnulose -> ADP + L-Rhamnulose 1-phosphate  (cytosol)
   Genes: rhaB [BSU31200]

44. Predicted lactaldehyde dehydrogenase (EC 1.2.1.22)|Predicted rhamnulose-1-phosphate aldolase (EC 4.1.2.19)
   L-Rhamnulose 1-phosphate <-> Glycerone phosphate + (S)-Lactaldehyde  (cytosol)
   Genes: rhaE [BSU31220]

45. Alkaline phosphatase (EC 3.1.3.1)
   Glycerone phosphate + H2O -> Glycerone + H+ + Orthophosphate  (cytosol)
   Genes: phoB [BSU05740] or phoA [BSU09410]

46. Tagatose-bisphosphate aldolase, EC 4.1.2.40
   D-Tagatose 1,6-bisphosphate <-> Glycerone phosphate + (2R)-2-Hydroxy-3-(phosphonooxy)-propanal  (cytosol)

47. 5-keto-2-deoxy-D-gluconate-6 phosphate aldolase (EC 4.1.2.29)
   6-Phospho-5-dehydro-2-deoxy-D-gluconate <-> Glycerone phosphate + 3-Oxopropanoate  (cytosol)
   Genes: iolJ [BSU39670]

48. Deoxyribose-phosphate aldolase (EC 4.1.2.4)
   2-Deoxy-D-ribose 5-phosphate <-> Acetaldehyde + (2R)-2-Hydroxy-3-(phosphonooxy)-propanal  (cytosol)
   Genes: deoC [BSU39420]

49. Predicted lactaldehyde dehydrogenase (EC 1.2.1.22)|Predicted rhamnulose-1-phosphate aldolase (EC 4.1.2.19)
   H2O + (S)-Lactaldehyde + NAD+ <-> 2 H+ + (S)-Lactate + NADH  (cytosol)
   Genes: rhaE [BSU31220]

50. Phosphopentomutase (EC 5.4.2.7)
   2-Deoxy-D-ribose 1-phosphate <-> 2-Deoxy-D-ribose 5-phosphate  (cytosol)
   Genes: deoB [BSU23500]

51. Ribokinase (EC 2.7.1.15)
   ATP + Deoxyribose -> 2-Deoxy-D-ribose 5-phosphate + ADP  (cytosol)
   Genes: rbsK [BSU35920]

52. Glucarate dehydratase (EC 4.2.1.40)
   D-Glucarate -> 5-Dehydro-4-deoxy-D-glucarate + H2O  (cytosol)
   Genes: gudD [BSU02490]

53. Inosose dehydratase (EC 4.2.1.44)
   2,4,6/3,5-Pentahydroxycyclohexanone -> 3,5/4-Trihydroxycyclohexa-1,2-dione + H2O  (cytosol)
   Genes: iolE [BSU39720]

54. Isovaleryl-CoA dehydrogenase (EC 1.3.99.10)
   FAD + 3-Methylbutanoyl-CoA <-> 3-Methylcrotonyl-CoA + FADH2  (cytosol)
   Genes: ldeJ [BSU18260]

55. 2-methylcitrate dehydratase (EC 4.2.1.79)
   2-Methylcitrate <-> (Z)-But-2-ene-1,2,3-tricarboxylate + H2O  (cytosol)
   Genes: mmgE [BSU24130]

56. 2-methylisocitrate dehydratase (EC 4.2.1.99)|Aconitate hydratase (EC 4.2.1.3)
   (2S,3R)-3-Hydroxybutane-1,2,3-tricarboxylate <-> (Z)-But-2-ene-1,2,3-tricarboxylate + H2O  (cytosol)
   Genes: citB [BSU18000]

57. Galactitol-1-phosphate dehydrogenase, EC 1.1.1.251, 1.1.1.
   Galactitol 1-phosphate + NAD+ <-> H+ + NADH + D-Tagatose 6-phosphate  (cytosol)

58. 1-phosphofructokinase (EC 2.7.1.56)|Tagatose-6-phosphate kinase (EC 2.7.1.144);6-phosphofructokinase (EC 2.7.1.11)(BSU29190)
   ATP + D-Tagatose 6-phosphate -> ADP + D-Tagatose 1,6-bisphosphate  (cytosol)
   Genes: pfkA [BSU29190] or fruK [BSU14390]

59. Mannonate dehydratase (EC 4.2.1.8)
   D-Mannonate -> 2-Dehydro-3-deoxy-D-gluconate + H2O  (cytosol)
   Genes: uxuA [BSU12340]

60. D-galactarate dehydratase (EC 4.2.1.42)
   D-Galactarate -> 5-Dehydro-4-deoxy-D-glucarate + H2O  (cytosol)
   Genes: garD [BSU02510]

61. 5-keto-2-deoxygluconokinase (EC 2.7.1.92);5-keto-2-deoxygluconokinase B (EC 2.7.1.92)(BSU39750)
   ATP + 2-Deoxy-5-keto-D-gluconic acid -> ADP + 6-Phospho-5-dehydro-2-deoxy-D-gluconate  (cytosol)
   Genes: iolC [BSU39740] and iolB [BSU39750]

62. 3-hydroxyacyl-CoA dehydrogenase (EC 1.1.1.35)|Enoyl-CoA hydratase [isoleucine degradation] (EC 4.2.1.17)
   (3S)-3-Hydroxyadipyl-CoA + NAD+ <-> H+ + NADH + 3-Oxoadipyl-CoA  (cytosol)
   Genes: fadN [BSU32840]

63. Dihydropteridine reductase (EC 1.5.1.34)|Oxygen-insensitive NAD(P)H nitroreductase (EC 1.-.-.-)
   NADP+ + Tetrahydropteridine <-> Dihydropteridine + H+ + NADPH  (cytosol)
   Genes: hypO [BSU07830] or ydgI [BSU05660] or ydfN [BSU05480] or noxC [BSU19550]

64. 5'-nucleotidase (EC 3.1.3.5)|UDP-sugar hydrolase (EC 3.6.1.45)
   H2O + UDP-N-acetyl-D-galactosamine -> N-Acetyl-D-galactosamine 1-phosphate + UMP  (cytosol)
   Genes: yunD [BSU32370]

65. 5'-nucleotidase (EC 3.1.3.5)|UDP-sugar hydrolase (EC 3.6.1.45)
   H2O + UDP-N-acetyl-D-glucosamine -> N-Acetyl-D-glucosamine 1-phosphate + UMP  (cytosol)
   Genes: yunD [BSU32370]

66. 5'-nucleotidase (EC 3.1.3.5)|UDP-sugar hydrolase (EC 3.6.1.45)
   H2O + UDP-glucuronate -> D-Glucuronate 1-phosphate + UMP  (cytosol)
   Genes: yunD [BSU32370]

67. 1,4-alpha-glucan (glycogen) branching enzyme, GH-13-type (EC 2.4.1.18)
   Amylose <-> Glycogen  (cytosol)
   Genes: glgB [BSU30980]